Pathway: Glyoxylate and dicarboxylate metabolism - Borrelia afzelii (Maryland)
KEGG pathway bafz00630
Organism: Borrelia afzelii (Maryland) (Prokaryotes > Bacteria > Spirochaetota > Borreliella)
Projected from a reference pathway through KEGG orthologs, so not all of it need apply to this organism.
Class: Metabolism > Carbohydrate metabolism

Reactions
- Acetyl-CoA => Acetoacetyl-CoA. 2 Acetyl-CoA <=> CoA + Acetoacetyl-CoA (R00238, EC 2.3.1.9). Catalysed by acetyl-CoA C-acetyltransferase: BafPKo_0107.
- 2-Phosphoglycolate => Glycolate. 2-Phosphoglycolate + H2O <=> Glycolate + Orthophosphate (R01334, EC 3.1.3.18). Catalysed by phosphoglycolate phosphatase: BafPKo_0701.
- Glycine => L-Serine. 5,10-Methylenetetrahydrofolate + Glycine + H2O <=> Tetrahydrofolate + L-Serine (R00945, EC 2.1.2.1). Catalysed by glycine hydroxymethyltransferase: glyA (BafPKo_0618).
